Cardiolipin Biosynthesis CL(18:1(9Z)/18:1(11Z)/18:2(9Z,12Z)/18:1(11Z)) (SMP0070890, PW071906)

Organism: Mus musculus
Category: Metabolic

Summary
Cardiolipin (CL) is an important component of the inner mitochondrial membrane where it constitutes about 20% of the total lipid composition. It is essential for the optimal function of numerous enzymes that are involved in mitochondrial energy metabolism (Wikipedia). Cardiolipin biosynthesis occurs mainly in the mitochondria, but there also exists an alternative synthesis route for CDP-diacylglycerol that takes place in the endoplasmic reticulum. This second route may supplement this pathway. All membrane-localized enzymes are coloured dark green in the image. First, dihydroxyacetone phosphate (or glycerone phosphate) from glycolysis is used by the cytosolic enzyme glycerol-3-phosphate dehydrogenase [NAD(+)] to synthesize sn-glycerol 3-phosphate. Second, the mitochondrial outer membrane enzyme glycerol-3-phosphate acyltransferase esterifies an acyl-group to the sn-1 position of sn-glycerol 3-phosphate to form 1-acyl-sn-glycerol 3-phosphate (lysophosphatidic acid or LPA). Third, the enzyme 1-acyl-sn-glycerol-3-phosphate acyltransferase converts LPA into phosphatidic acid (PA or 1,2-diacyl-sn-glycerol 3-phosphate) by esterifying an acyl-group to the sn-2 position of the glycerol backbone. PA is then transferred to the inner mitochondrial membrane to continue cardiolipin synthesis. Fourth, magnesium-dependent phosphatidate cytidylyltransferase catalyzes the conversion of PA into CDP-diacylglycerol. Fifth, CDP-diacylglycerol--glycerol-3-phosphate 3-phosphatidyltransferase synthesizes phosphatidylglycerophosphate (PGP). Sixth, phosphatidylglycerophosphatase and protein-tyrosine phosphatase dephosphorylates PGP to form phosphatidylglycerol (PG). Last, cardiolipin synthase catalyzes the synthesis of cardiolipin by transferring a phosphatidyl group from a second CDP-diacylglycerol to PG. It requires a divalent metal cation cofactor.

Reactions and transport
1. NADH + Dihydroxyacetone phosphate + Hydrogen Ion => NAD + Glycerol 3-phosphate; catalysed by Glycerol-3-phosphate dehydrogenase [NAD(+)], cytoplasmic (Gpd1)
2. Oleoyl-CoA + Glycerol 3-phosphate => Coenzyme A + LPA(18:1(9Z)/0:0); catalysed by Glycerol-3-phosphate acyltransferase 1, mitochondrial (Gpam)
3. LPA(18:1(9Z)/0:0) + cis-Vaccenoyl-CoA => Coenzyme A + PA(18:1(9Z)/18:1(11Z)); catalysed by 1-acyl-sn-glycerol-3-phosphate acyltransferase epsilon (Agpat5)
4. Transport: PA(18:1(9Z)/18:1(11Z)) [Mitochondrial Outer Membrane] => PA(18:1(9Z)/18:1(11Z)) [Mitochondrial Inner Membrane]
5. Cytidine triphosphate + PA(18:1(9Z)/18:1(11Z)) => CDP-DG(18:1(9Z)/18:1(11Z)) + Pyrophosphate; catalysed by Phosphatidate cytidylyltransferase 2 (Cds2); EC 2.7.7.41
6. CDP-DG(18:1(9Z)/18:1(11Z)) + Glycerol 3-phosphate => Cytidine monophosphate + PGP(18:1(9Z)/18:1(11Z)); catalysed by CDP-diacylglycerol--glycerol-3-phosphate 3-phosphatidyltransferase, mitochondrial (Pgs1); EC 2.7.8.5
7. Water + PGP(18:1(9Z)/18:1(11Z)) => PG(18:1(9Z)/18:1(11Z)) + Phosphate; catalysed by Phosphatidylglycerophosphatase and protein-tyrosine phosphatase 1 (Ptpmt1)
8. CDP-DG(18:2(9Z,12Z)/18:1(11Z)) + PG(18:1(9Z)/18:1(11Z)) => Cytidine monophosphate + CL(18:1(9Z)/18:1(11Z)/18:2(9Z,12Z)/18:1(11Z)); catalysed by Cardiolipin synthase (CMP-forming) (Crls1)

Linked pathways
Glycolysis via Dihydroxyacetone phosphate

Proteins
Glycerol-3-phosphate acyltransferase 1, mitochondrial (Gpam, Q61586); Phosphatidylglycerophosphatase and protein-tyrosine phosphatase 1 (Ptpmt1, Q66GT5); CDP-diacylglycerol--glycerol-3-phosphate 3-phosphatidyltransferase, mitochondrial (Pgs1, Q8BHF7); Phosphatidate cytidylyltransferase 2 (Cds2, Q99L43); 1-acyl-sn-glycerol-3-phosphate acyltransferase epsilon (Agpat5, Q9D1E8); Cardiolipin synthase (CMP-forming) (Crls1, Q80ZM8); Glycerol-3-phosphate dehydrogenase [NAD(+)], cytoplasmic (Gpd1, P13707)

Metabolites
CDP-DG(18:1(9Z)/18:1(11Z)); CDP-DG(18:2(9Z,12Z)/18:1(11Z)); CL(18:1(9Z)/18:1(11Z)/18:2(9Z,12Z)/18:1(11Z)); Coenzyme A; Cytidine monophosphate; Cytidine triphosphate; Dihydroxyacetone phosphate; Glycerol 3-phosphate; Hydrogen Ion; LPA(18:1(9Z)/0:0); NAD; NADH; Oleoyl-CoA; PA(18:1(9Z)/18:1(11Z)); PG(18:1(9Z)/18:1(11Z)); PGP(18:1(9Z)/18:1(11Z)); Phosphate; Pyrophosphate; Water; cis-Vaccenoyl-CoA